Novobiocin biosynthesis - Cobetia sp. cqz5-12
KEGG pathway cobc00401
Organism: Cobetia sp. cqz5-12 (Prokaryotes > Bacteria > other Gammaproteobacteria > Cobetia)
Derived from the reference map by orthology, which does not show that the pathway is active here.
Only part of this genome's gene assignments is listed here.
Class: Metabolism > Biosynthesis of other secondary metabolites

[Reactions]
L-Tyrosine <=> 3-(4-Hydroxyphenyl)pyruvate. L-Tyrosine + 2-Oxoglutarate <=> 3-(4-Hydroxyphenyl)pyruvate + L-Glutamate (R00734, EC 2.6.1.1, 2.6.1.9). Catalysed by aspartate aminotransferase: F8A90_06510; aspartate aminotransferase: F8A90_12375; histidinol-phosphate aminotransferase: F8A90_00365, F8A90_00920, F8A90_07175.
Prephenate => 3-(4-Hydroxyphenyl)pyruvate. Prephenate + NAD+ <=> 3-(4-Hydroxyphenyl)pyruvate + CO2 + NADH + H+ (R01728, EC 1.3.1.12). Catalysed by cyclohexadieny/prephenate dehydrogenase / 3-phosphoshikimate 1-carboxyvinyltransferase: F8A90_13505.
